AGORA 1.03 Leminorella grimontii ATCC 33999 = DSM 5078: Tryptophan metabolism
Organism: Leminorella grimontii ATCC 33999 = DSM 5078
13 reactions and 15 genes.

1. 5-Hydroxy-L-Tryptophan Decarboxy-Lyase (5HLTDL), EC 4.1.1.28
   5-hydroxy-L-tryptophan + H+ => CO2 + serotonin(1+)  (cytosol)
   Genes: g.206563.CDS.1681

2. 5-Hydroxykynurenamine Decarboxy-Lyase (5HXKYNDCL), EC 4.1.1.28
   5-hydroxykynurenine + H+ => 5-Hydroxykynurenamine + CO2  (cytosol)
   Genes: g.206563.CDS.1681

3. Acetyl Coenzyme A C-Acetyltransferase (ACACT1r), EC 2.3.1.9
   2 Acetyl-CoA <=> Acetoacetyl-CoA + CoA  (cytosol)
   Genes: (g.206563.CDS.3434 or g.206563.CDS.3581 or g.206563.CDS.3774 or g.206563.CDS.3498) or (g.206563.CDS.3498 or g.206563.CDS.3153 or g.206563.CDS.3774 or g.206563.CDS.3581 or g.206563.CDS.3434)

4. anthranilate synthase (ANS), EC 4.1.3.27
   chorismate + L-glutamine => anthranilate + L-glutamate(1-) + H+ + pyruvate  (cytosol)
   Genes: (g.206563.CDS.1668 or g.206563.CDS.322) and g.206563.CDS.331

5. anthranilate phosphoribosyltransferase (ANPRT), EC 2.4.2.18
   anthranilate + 5-Phospho-alpha-D-ribose 1-diphosphate => Diphosphate + N-(5-Phospho-D-ribosyl)anthranilate  (cytosol)
   Genes: g.206563.CDS.48

6. phosphoribosylanthranilate isomerase (PRAI), EC 5.3.1.24
   N-(5-Phospho-D-ribosyl)anthranilate <=> 1-(2-Carboxyphenylamino)-1-deoxy-D-ribulose 5-phosphate  (cytosol)
   Genes: g.206563.CDS.892

7. indole-3-glycerol-phosphate synthase (IGPS), EC 4.1.1.48
   1-(2-Carboxyphenylamino)-1-deoxy-D-ribulose 5-phosphate + H+ => C-(3-Indolyl)-glycerol 3-phosphate + CO2 + H2O  (cytosol)
   Genes: g.206563.CDS.892

8. tryptophan synthase (indoleglycerol phosphate) (TRPS1), EC 4.2.1.20
   C-(3-Indolyl)-glycerol 3-phosphate + L-serine => Glyceraldehyde 3-phosphate + H2O + L-tryptophan  (cytosol)
   Genes: (g.206563.CDS.775 and g.206563.CDS.182) or g.206563.CDS.3

9. L-Tryptophan Decarboxy-Lyase (LTDCL), EC 4.1.1.28
   H+ + L-tryptophan => CO2 + tryptaminium  (cytosol)
   Genes: g.206563.CDS.1681

10. Tryptophanase (L-tryptophan) irreversible (TRPAS2i)
   H2O + L-tryptophan => Indole + Ammonium + pyruvate  (cytosol)
   Genes: g.206563.CDS.2977

11. tryptophan synthase (indole) (TRPS2), EC 4.2.1.122, 4.2.1.20
   Indole + L-serine => H2O + L-tryptophan  (cytosol)
   Genes: (g.206563.CDS.182 and g.206563.CDS.775) or g.206563.CDS.3

12. tryptophan synthase (indoleglycerol phosphate) (TRPS3), EC 4.1.2.8, 4.2.1.20
   C-(3-Indolyl)-glycerol 3-phosphate => Glyceraldehyde 3-phosphate + Indole  (cytosol)
   Genes: (g.206563.CDS.775 and g.206563.CDS.182) or g.206563.CDS.3

13. anthranilate synthase 2 (ANS2), EC 4.1.3.27
   chorismate + Ammonium => anthranilate + H2O + H+ + pyruvate  (cytosol)
   Genes: (g.206563.CDS.1668 or g.206563.CDS.322) and g.206563.CDS.331